One subsystem of AGORA2 Streptococcus mitis SK1073, a genome-scale metabolic model of Streptococcus mitis SK1073, version 2.01: 3 reactions and 5 genes.

1. O-Acylcarnitine acylhydrolase
   Water + O-Acylcarnitine <=> R total + L-Carnitine + proton  (cytosol)
   Genes: HMPREF9958_RS10430

2. Acetyl Coenzyme A Acp Transacylase, EC 2.3.1.38
   acyl carrier protein + Acetyl-CoA <=> Acetyl-ACP + Coenzyme A  (cytosol)
   Genes: HMPREF9958_RS07405 and HMPREF9958_RS07380

3. Palmitoyl-CoA:retinol O-acyltransferase
   O2 + Palmitoyl-CoA (n-C16:0CoA) + All-trans-Retinol => Retinyl Palmitate + Coenzyme A + Water  (cytosol)
   Genes: HMPREF9958_RS12120 or WP_000451573.1

Subsystem: Fatty acid oxidation